Cardiolipin Biosynthesis CL(i-16:0/17:0/a-17:0/i-17:0) (PW323681)

Organism: Mus musculus
Category: Metabolic
Propagated by homology from PW239667

Summary
Cardiolipin (CL) is an important component of the inner mitochondrial membrane where it constitutes about 20% of the total lipid composition. It is essential for the optimal function of numerous enzymes that are involved in mitochondrial energy metabolism (Wikipedia). Cardiolipin biosynthesis occurs mainly in the mitochondria, but there also exists an alternative synthesis route for CDP-diacylglycerol that takes place in the endoplasmic reticulum. This second route may supplement this pathway. All membrane-localized enzymes are coloured dark green in the image. First, dihydroxyacetone phosphate (or glycerone phosphate) from glycolysis is used by the cytosolic enzyme glycerol-3-phosphate dehydrogenase [NAD(+)] to synthesize sn-glycerol 3-phosphate. Second, the mitochondrial outer membrane enzyme glycerol-3-phosphate acyltransferase esterifies an acyl-group to the sn-1 position of sn-glycerol 3-phosphate to form 1-acyl-sn-glycerol 3-phosphate (lysophosphatidic acid or LPA). Third, the enzyme 1-acyl-sn-glycerol-3-phosphate acyltransferase converts LPA into phosphatidic acid (PA or 1,2-diacyl-sn-glycerol 3-phosphate) by esterifying an acyl-group to the sn-2 position of the glycerol backbone. PA is then transferred to the inner mitochondrial membrane to continue cardiolipin synthesis. Fourth, magnesium-dependent phosphatidate cytidylyltransferase catalyzes the conversion of PA into CDP-diacylglycerol. Fifth, CDP-diacylglycerol--glycerol-3-phosphate 3-phosphatidyltransferase synthesizes phosphatidylglycerophosphate (PGP). Sixth, phosphatidylglycerophosphatase and protein-tyrosine phosphatase dephosphorylates PGP to form phosphatidylglycerol (PG). Last, cardiolipin synthase catalyzes the synthesis of cardiolipin by transferring a phosphatidyl group from a second CDP-diacylglycerol to PG. It requires a divalent metal cation cofactor.

Proteins
Glycerol-3-phosphate dehydrogenase [NAD(+)], cytoplasmic (Gpd1, P13707); Glycerol-3-phosphate dehydrogenase [NAD(+)], cytoplasmic (Gpd1, Q5DTS5); 1-Acyl-sn-glycerol-3-phosphate acyltransferase epsilon (Agpat5, Q9D1E8); 1-acyl-sn-glycerol-3-phosphate acyltransferase epsilon (Agpat5, Q8CGN6); Phosphatidate cytidylyltransferase 2 (Cds2, Q99L43); Phosphatidate cytidylyltransferase 2 (Cds2, Q6NSU1); CDP-diacylglycerol--glycerol-3-phosphate 3-phosphatidyltransferase, mitochondrial (Pgs1, Q8BHF7); CDP-diacylglycerol--glycerol-3-phosphate 3-phosphatidyltransferase, mitochondrial (Pgs1, Q8R4R7); Phosphatidylglycerophosphatase and protein-tyrosine phosphatase 1 (Ptpmt1, Q66GT5); Phosphatidylglycerophosphatase and protein-tyrosine phosphatase 1 (Ptpmt1, Q9D622); Glycerol-3-phosphate acyltransferase; Cardiolipin synthase

Genes in the diagram
Gpam, Crls1

Metabolites
CDP-DG(a-17:0/i-17:0); Coenzyme A; Cytidine monophosphate; Cytidine triphosphate; Dihydroxyacetone phosphate; Glycerol 3-phosphate; Heptadecanoyl-CoA; Hydrogen Ion; Isohexadecanoyl-CoA; NAD; NADH; PG(16:0/16:0); Phosphate; Pyrophosphate; Water

Reactions among these elements
1. Dihydroxyacetone phosphate + NADH => Glycerol 3-phosphate + NAD; enzyme: Glycerol-3-phosphate dehydrogenase [NAD(+)], cytoplasmic (Gpd1)